Model Exported from COBRA Toolbox (emilpaulitz/PCM): MetaCyc:L-arginine degradation VI (arginase 2 pathway)
Organism: an organism or community that the file does not name
3 reactions and 1 gene.

1. (spontaneous) (R03314)
   L-glutamic ⇌ H2O, water + H+, proton + (S)-1-pyrroline-5-carboxylate  (chloroplast)

2. L-arginine amidinohydrolase (R00551), EC 3.5.3.1
   H2O, water + L-Arginine ⇌ L-Ornithine + Urea  (chloroplast)
   Genes: lcl_AYRZ02000001.1_prot_PHT93600.1_1482
   Note: Imported from aragem model, gpr from Uniprot

3. L-ornithine:2-oxo-acid aminotransferase (R00667), EC 2.6.1.13
   alpha-Ketoglutarate, 2-Oxoglutarate + L-Ornithine + H+, proton ⇌ Glutamate + L-glutamic  (chloroplast)
   Note: Evidence and GPR from Uniprot or BRENDA